One subsystem of E. coli iJR904 (bioasp/meneco-pp), a genome-scale metabolic model of an organism or community that the file does not name: 98 reactions.
The model file names no subsystems; reactions are grouped by the subsystem or pathway that their identifiers have in BiGG, VMH, KEGG or MetaCyc, so a group may be only a fragment of its pathway.

1. 2-Methyl-4-amino-5-hydroxymethylpyrimidine diphosphatase
   2-Methyl-4-amino-5-hydroxymethylpyrimidine diphosphate + H2O → H+ + 4-Amino-2-methyl-5-phosphomethylpyrimidine + Phosphate  (cytosol)

2. 4-Hydroxy-L-threonine synthase, EC 4.2.3, 4.2.3.1
   H2O + O-Phospho-4-hydroxy-L-threonine → 4-Hydroxy-L-threonine + Phosphate  (cytosol)

3. Acyl-carrier protein synthase, EC 2.7.8.7
   Apoprotein + CoA → H+ + ACP + Adenosine 3',5'-bisphosphate  (cytosol)

4. 4-amino-4-deoxychorismate synthase, EC 2.6.1.85
   Chorismate + gln-L → glu-L + 4-amino-4-deoxychorismate  (cytosol)

5. 4-aminobenzoate synthase, EC 4.1.3.38
   4-amino-4-deoxychorismate → Pyruvate + H+ + 4-Aminobenzoate  (cytosol)

6. Dihydrofolate synthase, EC 6.3.2.12, 6.3.2.17
   ATP C10H12N5O13P3 + Dihydropteroate + glu-L → ADP C10H12N5O10P2 + H+ + 7,8-Dihydrofolate + Phosphate  (cytosol)

7. Dihydrofolate reductase, EC 1.5.1.3
   7,8-Dihydrofolate + H+ + NADPH ⇌ NADP+ + 5,6,7,8-Tetrahydrofolate  (cytosol)

8. Gamma-glutamylcysteine synthetase, EC 6.3.2.2
   ATP C10H12N5O13P3 + cys-L + glu-L → ADP C10H12N5O10P2 + H+ + Gamma-L-Glutamyl-L-cysteine + Phosphate  (cytosol)

9. Glutathione synthetase, EC 6.3.2.3
   ATP C10H12N5O13P3 + Gamma-L-Glutamyl-L-cysteine + Glycine → Reduced glutathione + ADP C10H12N5O10P2 + H+ + Phosphate  (cytosol)

10. Formaldehyde glutathione ligase (spontaneous), EC 4.4.1.22
   Formaldehyde + Reduced glutathione ⇌ Hydroxymethylglutathione  (cytosol)

11. Glutathione oxidoreductase, EC 1.8.1.7
   Oxidized glutathione + H+ + NADPH ⇌ 2 Reduced glutathione + NADP+  (cytosol)

12. Glutamyl-tRNA synthetase, EC 6.1.1, 6.1.1.17, 6.1.1.24
   ATP C10H12N5O13P3 + glu-L + TRNA (Glu) → Diphosphate + AMP C10H12N5O7P + L-Glutamyl-tRNA(Glu)  (cytosol)

13. Glutamyl-tRNA reductase, EC 1.2.1.70
   L-Glutamyl-tRNA(Glu) + H+ + NADPH → L-Glutamate 1-semialdehyde + NADP+ + TRNA (Glu)  (cytosol)

14. Glutamate-1-semialdehyde aminotransferase, EC 5.4.3.8
   L-Glutamate 1-semialdehyde ⇌ 5-Amino-4-oxopentanoate  (cytosol)

15. Adenosyl cobinamide kinase, EC 2.7.1.156
   Adenosyl cobinamide + ATP C10H12N5O13P3 → ADP C10H12N5O10P2 + H+ + Adenosyl cobinamide phosphate  (cytosol)

16. Adenosyl cobinamide phosphate guanyltransferase, EC 2.7.7.62
   Adenosyl cobinamide phosphate + GTP C10H12N5O14P3 + H+ → Adenosine-GDP-cobinamide + Diphosphate  (cytosol)

17. Adenosylcobalamin 5'-phosphate synthase, EC 2.7.8.26
   Adenosine-GDP-cobinamide + N1-(alpha-D-ribosyl)-5,6-dimethylbenzimidazole → H+ + GMP C10H12N5O8P + Adenosylcobalamin  (cytosol)

18. Cob(I)alamin adenosyltransferase, EC 2.5.1.17
   ATP C10H12N5O13P3 + Cob(I)alamin + H+ ⇌ Adenosylcobalamin + Inorganic triphosphate  (cytosol)

19. L-aspartate oxidase
   asp-L + Ubiquinone-8 → H+ + Iminoaspartate + Ubiquinol-8  (cytosol)

20. L-aspartate oxidase
   asp-L + Menaquinone 8 → H+ + Menaquinol 8 + Iminoaspartate  (cytosol)

21. L-aspartate oxidase, EC 1.5.99
   asp-L + Fumarate → Succinate + H+ + Iminoaspartate  (cytosol)

22. L-aspartate oxidase, EC 1.4.3.16
   asp-L + O2 → H+ + Hydrogen peroxide + Iminoaspartate  (cytosol)

23. Biotin sulfoxide reductase, EC 1.-.-.-
   D-biotin d-sulfoxide + H+ + NADPH → NADP+ + H2O + Biotin  (cytosol)

24. 4-(cytidine 5'-diphospho)-2-C-methyl-D-erythritol kinase, EC 2.7.1.148
   4-(cytidine 5'-diphospho)-2-C-methyl-D-erythritol + ATP C10H12N5O13P3 → ADP C10H12N5O10P2 + H+ + 2-phospho-4-(cytidine 5'-diphospho)-2-C-methyl-D-erythritol  (cytosol)

25. Chorismate pyruvate lyase, EC 4.1.3.40
   Chorismate → Pyruvate + 4-Hydroxybenzoate  (cytosol)

26. Hydroxybenzoate octaprenyltransferase, EC 2.5.1.39
   4-Hydroxybenzoate + All-trans-Octaprenyl diphosphate → 3-Octaprenyl-4-hydroxybenzoate + Diphosphate  (cytosol)

27. Octaprenyl-hydroxybenzoate decarboxylase, EC 4.1.1.98
   3-Octaprenyl-4-hydroxybenzoate + H+ → CO2 + 2-Octaprenylphenol  (cytosol)

28. 2-Octaprenylphenol hydroxylase
   2-Octaprenylphenol + 0.5 O2 → 2-Octaprenyl-6-hydroxyphenol  (cytosol)

29. 2-octaprenyl-6-hydroxyphenol methylase, EC 2.1.1.222
   2-Octaprenyl-6-hydroxyphenol + S-Adenosyl-L-methionine → H+ + 2-Octaprenyl-6-methoxyphenol + S-Adenosyl-L-homocysteine  (cytosol)

30. 2-octaprenyl-6-methoxyphenol hydroxylase
   2-Octaprenyl-6-methoxyphenol + 0.5 O2 → 2-Octaprenyl-6-methoxy-1,4-benzoquinol  (cytosol)

31. 2-octaprenyl-6-methoxyphenol hydroxylase (anaerobic)
   2-Octaprenyl-6-methoxyphenol + 2 ATP C10H12N5O13P3 + 3 H2O + NAD+ → 2 ADP C10H12N5O10P2 + 3 H+ + 2-Octaprenyl-6-methoxy-1,4-benzoquinol + 2 Phosphate + NADH  (cytosol)

32. 2-Octaprenylphenol hydroxylase (anaerobic)
   2-Octaprenylphenol + 2 ATP C10H12N5O13P3 + 3 H2O + NAD+ → 2 ADP C10H12N5O10P2 + 3 H+ + 2 Phosphate + 2-Octaprenyl-6-hydroxyphenol + NADH  (cytosol)

33. Dethiobiotin synthase, EC 6.3.3.3
   ATP C10H12N5O13P3 + CO2 + 7,8-Diaminononanoate → ADP C10H12N5O10P2 + 3 H+ + Phosphate + Dethiobiotin  (cytosol)

34. Biotin synthase, EC 2.8.1.6
   S-Adenosyl-L-methionine + Dethiobiotin + Sulfur → H+ + Biotin + dad-5 + met-L  (cytosol)

35. 5'-deoxyadenosine nuclosidase
   dad-5 + H2O → 5'-deoxyribose + Adenine  (cytosol)

36. Erythrose 4-phosphate dehydrogenase, EC 1.2.1.72
   D-Erythrose 4-phosphate + H2O + NAD+ ⇌ 2 H+ + 4-Phospho-D-erythronate + NADH  (cytosol)

37. Erythronate 4-phosphate (4per) dehydrogenase, EC 1.1.1.290
   4-Phospho-D-erythronate + NAD+ ⇌ 2-Oxo-3-hydroxy-4-phosphobutanoate + H+ + NADH  (cytosol)

38. FAD reductase, EC 1.5.1.30, 1.5.1.45
   FAD + H+ + NADPH → NADP+ + FADH2  (cytosol)

39. Glutathione hydralase (periplasmic), EC 3.4.19, 3.4.19.13
   Reduced glutathione + H2O → glu-L + Cys Gly C5H10N2O3S  (periplasm)

40. GTP cyclohydrolase I, EC 3.5.4.16
   GTP C10H12N5O14P3 + H2O → 2-Amino-4-hydroxy-6-(erythro-1,2,3-trihydroxypropyl)dihydropteridine triphosphate + H+ + Formate  (cytosol)

41. Dihydroneopterin triphosphate 2'-epimerase, EC 5.1.99.
   2-Amino-4-hydroxy-6-(erythro-1,2,3-trihydroxypropyl)dihydropteridine triphosphate ⇌ Dihydromonapterin-triphosphate  (cytosol)

42. Dihydroneopterin triphosphate pyrophosphatase, EC 3.6.1.67
   2-Amino-4-hydroxy-6-(erythro-1,2,3-trihydroxypropyl)dihydropteridine triphosphate + H2O → Dihydroneopterin monophosphate + H+ + Diphosphate  (cytosol)

43. Dihydroneopterin monophosphate dephosphorylase, EC 3.6.1, 3.6.1.-
   Dihydroneopterin monophosphate + H2O → Phosphate + Dihydroneopterin  (cytosol)

44. GTP cyclohydrolase II (25drapp), EC 3.5.4.25
   GTP C10H12N5O14P3 + 3 H2O → 2,5-Diamino-6-(ribosylamino)-4-(3H)-pyrimidinone 5'-phosphate + 2 H+ + Diphosphate + Formate  (cytosol)

45. Diaminohydroxyphosphoribosylaminopryrimidine deaminase (25drapp), EC 3.5.4.26
   2,5-Diamino-6-(ribosylamino)-4-(3H)-pyrimidinone 5'-phosphate + H2O + H+ → 5-Amino-6-(5'-phosphoribosylamino)uracil + Ammonium  (cytosol)

46. Heme O synthase, EC 2.5.1.-
   Farnesyl diphosphate + H2O + Protoheme C34H30FeN4O4 → Diphosphate + Heme O C49H56FeN4O5  (cytosol)

47. Hydroxyethylthiazole kinase, EC 2.7.1.50
   4-Methyl-5-(2-hydroxyethyl)-thiazole + ATP C10H12N5O13P3 → ADP C10H12N5O10P2 + H+ + 4-Methyl-5-(2-phosphoethyl)-thiazole  (cytosol)

48. Thiamine-phosphate diphosphorylase, EC 2.5.1.3
   2-Methyl-4-amino-5-hydroxymethylpyrimidine diphosphate + 4-Methyl-5-(2-phosphoethyl)-thiazole + H+ → Thiamin monophosphate + Diphosphate  (cytosol)

49. Thiamine-phosphate kinase, EC 2.7.4.16
   ATP C10H12N5O13P3 + Thiamin monophosphate → ADP C10H12N5O10P2 + Thiamine diphosphate  (cytosol)

50. 2-oxoglutarate decarboxylase, EC 4.1.1.71
   2-Oxoglutarate + H+ + Thiamine diphosphate → CO2 + Succinate semialdehyde-thiamin diphosphate anion  (cytosol)

51. 2-succinyl-6-hydroxy-2,4-cyclohexadiene 1-carboxylate synthase
   Isochorismate + Succinate semialdehyde-thiamin diphosphate anion → Pyruvate + Thiamine diphosphate + 2-Succinyl-6-hydroxy-2,4-cyclohexadiene-1-carboxylate  (cytosol)

52. O-succinylbenzoate-CoA synthase, EC 4.2.1.113
   2-Succinyl-6-hydroxy-2,4-cyclohexadiene-1-carboxylate → O-Succinylbenzoate + H2O  (cytosol)

53. Thiamin pyrophosphatase, EC 3.6.1, 3.6.1.-, 3.6.1.15
   H2O + Thiamine diphosphate → H+ + Thiamin monophosphate + Phosphate  (cytosol)

54. Hydroxymethylbilane synthase, EC 2.5.1.61, 4.3.1.8
   H2O + 4 Porphobilinogen → Hydroxymethylbilane + 4 Ammonium  (cytosol)

55. Hydroxymethylpyrimidine kinase (ATP), EC 2.7.1.49
   4-Amino-5-hydroxymethyl-2-methylpyrimidine + ATP C10H12N5O13P3 → ADP C10H12N5O10P2 + H+ + 4-Amino-2-methyl-5-phosphomethylpyrimidine  (cytosol)

56. Isochorismate synthase, EC 5.4.4.2
   Chorismate ⇌ Isochorismate  (cytosol)

57. Isochorismatase, EC 3.3.2.1
   H2O + Isochorismate → Pyruvate + 2,3-Dihydro-2,3-dihydroxybenzoate  (cytosol)

58. 2,3-dihydro-2,3-dihydroxybenzoate dehydrogenase, EC 1.3.1.28
   2,3-Dihydro-2,3-dihydroxybenzoate + NAD+ ⇌ H+ + 2,3-Dihydroxybenzoate + NADH  (cytosol)

59. 2C-methyl-D-erythritol 2,4 cyclodiphosphate dehydratase
   2-C-methyl-D-erythritol 2,4-cyclodiphosphate + NADH → H2O + 1-hydroxy-2-methyl-2-(E)-butenyl 4-diphosphate + NAD+  (cytosol)

60. 1-hydroxy-2-methyl-2-(E)-butenyl 4-diphosphate reductase (ipdp), EC 1.17.1.2
   1-hydroxy-2-methyl-2-(E)-butenyl 4-diphosphate + H+ + NADH → H2O + Isopentenyl diphosphate + NAD+  (cytosol)

61. 3-methyl-2-oxobutanoate hydroxymethyltransferase, EC 2.1.2.11
   3-Methyl-2-oxobutanoate + H2O + 5,10-Methylenetetrahydrofolate → 5,6,7,8-Tetrahydrofolate + 2-Dehydropantoate  (cytosol)

62. 2-dehydropantoate 2-reductase, EC 1.1.1.169
   2-Dehydropantoate + H+ + NADPH → NADP+ + (R)-Pantoate  (cytosol)

63. Pantothenate synthase, EC 6.3.2.1
   ala-B + ATP C10H12N5O13P3 + (R)-Pantoate → H+ + Diphosphate + AMP C10H12N5O7P + (R)-Pantothenate  (cytosol)

64. NAD diphosphatase, EC 3.6.1.22, 3.6.1.9
   H2O + NAD+ → NMN C11H14N2O8P + 2 H+ + AMP C10H12N5O7P  (cytosol)

65. Nicotinamide-nucleotide adenylyltransferase, EC 2.7.7.1, 2.7.7.18
   ATP C10H12N5O13P3 + H+ + NMN C11H14N2O8P → Diphosphate + NAD+  (cytosol)

66. Nicotinamide-nucleotide amidase, EC 3.5.1.42
   H2O + NMN C11H14N2O8P → Ammonium + Nicotinate D-ribonucleotide  (cytosol)

67. Nicotinate-nucleotide dimethylbenzimidazole phosphoribosyltransferase, EC 2.4.2.21
   5,6-Dimethylbenzimidazole + Nicotinate D-ribonucleotide → H+ + Nicotinate + N1-(5-Phospho-alpha-D-ribosyl)-5,6-dimethylbenzimidazole  (cytosol)

68. NAD synthase (nh3), EC 6.3.1.5, 6.3.5.1
   ATP C10H12N5O13P3 + Deamino-NAD+ + Ammonium → H+ + Diphosphate + NAD+ + AMP C10H12N5O7P  (cytosol)

69. Nicotinamidase, EC 3.5.1.19
   H2O + Nicotinamide → Nicotinate + Ammonium  (cytosol)

70. Naphthoate synthase, EC 4.1.3.36
   O-Succinylbenzoyl-CoA → 1,4-Dihydroxy-2-naphthoate + CoA  (cytosol)

71. 2-Octaprenyl-3-methyl-6-methoxy-1,4-benzoquinol hydroxylase (anaerobic)
   2-Octaprenyl-3-methyl-6-methoxy- 1,4-benzoquinol + 2 ATP C10H12N5O13P3 + 3 H2O + NAD+ → 2 ADP C10H12N5O10P2 + 3 H+ + 2-Octaprenyl-3-methyl-5-hydroxy-6-methoxy-1,4-benzoquinol + 2 Phosphate + NADH  (cytosol)

72. 3-Dimethylubiquinonol 3-methyltransferase, EC 2.1.1.64
   2-Octaprenyl-3-methyl-5-hydroxy-6-methoxy-1,4-benzoquinol + S-Adenosyl-L-methionine → H+ + Ubiquinol-8 + S-Adenosyl-L-homocysteine  (cytosol)

73. Pyridoxine 5'-phosphate synthase
   1-deoxy-D-xylulose 5-phosphate + NAD+ + O-Phospho-4-hydroxy-L-threonine → CO2 + H+ + 2 H2O + Phosphate + Pyridoxine 5'-phosphate + NADH  (cytosol)

74. Pyridoxine 5'-phosphate oxidase, EC 1.4.3.5
   O2 + Pyridoxine 5'-phosphate → Hydrogen peroxide + Pyridoxal 5'-phosphate  (cytosol)

75. Alanine transaminase
   ala-L + Pyridoxal 5'-phosphate → Pyruvate + Pyridoxamine 5'-phosphate  (cytosol)

76. Hypothetical enyme, EC 3.1.3.74
   H2O + Pyridoxamine 5'-phosphate → Pyridoxamine + Phosphate  (cytosol)

77. Pyridoxamine kinase, EC 2.7.1.35
   ATP C10H12N5O13P3 + Pyridoxamine → Pyridoxamine 5'-phosphate + ADP C10H12N5O10P2 + H+  (cytosol)

78. Pyridoxal 5-phosphate phosphatase, EC 3.1.3.74
   H2O + Pyridoxal 5'-phosphate → Pyridoxal + Phosphate  (cytosol)

79. Pyridoxal kinase, EC 2.7.1.35
   ATP C10H12N5O13P3 + Pyridoxal → ADP C10H12N5O10P2 + H+ + Pyridoxal 5'-phosphate  (cytosol)

80. Pyridoxine 5-phosphate phosphatase, EC 3.1.3.74
   H2O + Pyridoxine 5'-phosphate → Pyridoxine + Phosphate  (cytosol)

81. Guanosine-3',5'-bis(diphosphate) 3'-diphosphatase, EC 3.1.7.2
   H2O + Guanosine 3',5'-bis(diphosphate) → Diphosphate + GDP C10H12N5O11P2  (cytosol)

82. Phosphopantothenate-cysteine ligase, EC 6.3.2.5
   D-4'-Phosphopantothenate + CTP C9H12N3O14P3 + cys-L → H+ + N-((R)-4-Phosphopantothenoyl)-L-cysteine + Diphosphate + CMP C9H12N3O8P  (cytosol)

83. Phosphopantothenoylcysteine decarboxylase, EC 4.1.1.36
   N-((R)-4-Phosphopantothenoyl)-L-cysteine + H+ → CO2 + Pantetheine 4'-phosphate  (cytosol)

84. Pantetheine-phosphate adenylyltransferase, EC 2.7.7.3
   ATP C10H12N5O13P3 + H+ + Pantetheine 4'-phosphate → Dephospho-CoA + Diphosphate  (cytosol)

85. Dephospho-CoA kinase, EC 2.7.1.24
   ATP C10H12N5O13P3 + Dephospho-CoA → ADP C10H12N5O10P2 + H+ + CoA  (cytosol)

86. Triphosphoribosyl-dephospho-CoA synthase, EC 2.4.2.52
   ATP C10H12N5O13P3 + Dephospho-CoA → 2'-(5''-triphosphoribosyl)-3'-dephospho-CoA + Adenine  (cytosol)

87. Protoporphyrinogen oxidase (aerobic), EC 1.3.3.4
   1.5 O2 + Protoporphyrinogen IX → 3 H2O + Protoporphyrin  (cytosol)

88. (L-seryl)adenylate synthase
   ATP C10H12N5O13P3 + H+ + ser-L ⇌ L-seryl-AMP + Diphosphate  (cytosol)

89. Uroporphyrinogen methyltransferase, EC 2.1.1.107
   2 S-Adenosyl-L-methionine + Uroporphyrinogen III → H+ + Dihydrosirohydrochlorin + 2 S-Adenosyl-L-homocysteine  (cytosol)

90. Sirohydrochlorin dehydrogenase (NAD), EC 1.3.1.76
   Dihydrosirohydrochlorin + NAD+ → H+ + Sirohydrochlorin + NADH  (cytosol)

91. Sirohydrochlorin ferrochelatase, EC 4.99.1.4
   Fe2+ + Sirohydrochlorin → 3 H+ + Siroheme C42H36FeN4O16  (cytosol)

92. Flavin reductase (NAD), EC 1.5.1.36, 1.5.1.41
   H+ + NADH + Riboflavin C17H20N4O6 → Reduced riboflavin + NAD+  (cytosol)

93. FMN adenylyltransferase, EC 2.7.7.2
   ATP C10H12N5O13P3 + FMN C17H19N4O9P + H+ → Diphosphate + FAD  (cytosol)

94. FMN reductase, EC 1.5.1.-, 1.5.1.36, 1.5.1.39
   FMN C17H19N4O9P + H+ + NADH → Reduced FMN + NAD+  (cytosol)

95. FMN reductase, EC 1.5.1.-, 1.5.1.38, 1.5.1.39
   FMN C17H19N4O9P + H+ + NADPH → NADP+ + Reduced FMN  (cytosol)

96. Riboflavin kinase, EC 2.7.1.26
   ATP C10H12N5O13P3 + Riboflavin C17H20N4O6 → ADP C10H12N5O10P2 + H+ + FMN C17H19N4O9P  (cytosol)

97. Riboflavin synthase, EC 2.5.1.78, 2.5.1.9
   4-(1-D-Ribitylamino)-5-aminouracil + 3,4-dihydroxy-2-butanone 4-phosphate → 6,7-Dimethyl-8-(1-D-ribityl)lumazine + 2 H2O + Phosphate  (cytosol)

98. Riboflavin synthase, EC 2.5.1.9
   2 6,7-Dimethyl-8-(1-D-ribityl)lumazine → 4-(1-D-Ribitylamino)-5-aminouracil + Riboflavin C17H20N4O6  (cytosol)

Subsystem: Cofactor and Prosthetic Group Biosynthesis